One subsystem of AGORA2 Streptococcus pneumoniae CGSP14, a genome-scale metabolic model of Streptococcus pneumoniae CGSP14, version 2.01: 4 reactions and 5 genes.

- H2O + O-Phospho-4-hydroxy-L-threonine => 4-Hydroxy-L-threonine + phosphate in the cytosol. 4-Hydroxy-L-threonine synthase (EC 4.2.3.1), encoded by SPCG_RS10700.
- D-Erythrose 4-phosphate + H2O + NAD+ <=> 4-Phospho-D-erythronate + 2 H+ + NADH in the cytosol. Erythrose 4-phosphate dehydrogenase (EC 1.2.1.72), encoded by 516950.5.2124.peg.
- Glyceraldehyde 3-phosphate + L-glutamine + D-ribulose 5-phosphate(2-) => L-glutamate + 3 H2O + H+ + phosphate + Pyridoxal 5-phosphate in the cytosol. Pyridoxine biosynthesis glutamine amidotransferase (EC 2.4.2.-), encoded by SPCG_RS07535 or SPCG_RS07540.
- ATP + Pyridoxal => ADP + H+ + Pyridoxal 5-phosphate in the cytosol. Pyridoxal Kinase (EC 2.7.1.35), encoded by 516950.5.1687_12.peg.

Genes: SPCG_RS10700, 516950.5.2124.peg, SPCG_RS07535, SPCG_RS07540, 516950.5.1687_12.peg

Subsystem: Vitamin B6 metabolism